One subsystem of gapfilled_cpd00006_c0 (C-CoMP-STC/GEM-mit1002), a genome-scale metabolic model of an organism or community that the file does not name: 12 reactions and 15 genes.
The model file names no subsystems; reactions are grouped by the subsystem or pathway that their identifiers have in BiGG, VMH, KEGG or MetaCyc, so a group may be only a fragment of its pathway.

1. NAD+ phosphohydrolase, EC 3.6.1.22, 3.6.1.9
   H2O + NAD → AMP + 2 H+ + Nicotinamide ribonucleotide  (cytosol)
   Genes: 3676

2. Nicotinamide ribonucleotide phosphohydrolase, EC 3.1.3.5
   H2O + Nicotinamide ribonucleotide → Phosphate + N-Ribosylnicotinamide  (cytosol)
   Genes: 684

3. Nicotinamide-D-ribonucleotide amidohydrolase, EC 3.5.1.42
   H2O + Nicotinamide ribonucleotide ⇌ NH3 + Nicotinate ribonucleotide  (cytosol)
   Genes: 930

4. Nicotinate D-ribonucleotide phosphohydrolase, EC 3.1.3.5
   H2O + Nicotinate ribonucleotide → Phosphate + Nicotinate D-ribonucleoside  (cytosol)
   Genes: 849 or 498 or 684

5. ATP:nicotinamide-nucleotide adenylyltransferase, EC 2.7.7.1, 2.7.7.18
   ATP + Nicotinate ribonucleotide ⇌ PPi + Deamido-NAD  (cytosol)
   Genes: 1777

6. deamido-NAD+:ammonia ligase (AMP-forming), EC 6.3.1.5, 6.3.5.1
   ATP + NH3 + Deamido-NAD → NAD + PPi + AMP + 2 H+  (cytosol)
   Genes: 2637

7. ATP:nicotinamide-nucleotide adenylyltransferase, EC 2.7.7.1, 2.7.7.18
   ATP + Nicotinamide ribonucleotide → NAD + PPi  (cytosol)
   Genes: 1777

8. NADPH:NAD+ oxidoreductase (B-specific), EC 1.6.1.1, 1.6.1.2, 1.6.1.3
   NAD + NADPH ⇌ NADH + NADP  (cytosol)
   Genes: 3260 or 3786 or 3788 or 3787

9. ATP:NAD+ 2'-phosphotransferase, EC 2.7.1.23
   ATP + NAD → NADP + ADP + H+  (cytosol)
   Genes: 1392

10. L-aspartate:oxygen oxidoreductase, EC 1.4.3.16
   O2 + L-Aspartate → H2O2 + H+ + Iminoaspartate  (cytosol)
   Genes: 2630

11. glycerone phosphate:iminosuccinate alkyltransferase (cyclizing), EC 2.5.1.72
   Glycerone-phosphate + Iminoaspartate → 2 H2O + Phosphate + Quinolinate  (cytosol)
   Genes: 1301

12. Nicotinate-nucleotide:pyrophosphate phosphoribosyltransferase (carboxylating), EC 2.4.2.19
   H+ + PRPP + Quinolinate → CO2 + PPi + Nicotinate ribonucleotide  (cytosol)
   Genes: 2905

Subsystem: Nicotinate and nicotinamide metabolism